One subsystem of 1950481.0 (lanl/friendlyNets), a genome-scale metabolic model of Bacteroidales bacterium UBA3300: 45 reactions and 20 genes.
The model file names no subsystems; reactions are grouped by the subsystem or pathway that their identifiers have in BiGG, VMH, KEGG or MetaCyc, so a group may be only a fragment of its pathway.

- ATP + CMP + H+ <=> ADP + CDP in the cytosol. ATP:CMP phosphotransferase (EC 2.7.4.14, 2.7.4.25), encoded by MDA3823720.1.
- ATP + CDP => ADP + CTP in the cytosol. ATP:CDP phosphotransferase (EC 2.7.4.6), no gene assigned.
- H2O + CTP + H+ => NH3 + UTP in the cytosol. CTP aminohydrolase (EC 3.5.4.13), encoded by MDA3821865.1.
- H2O + UTP => PPi + 2 H+ + UMP in the cytosol. Uridine triphosphate pyrophosphohydrolase (EC 3.6.1.19, 3.6.1.8), encoded by MDA3821588.1.
- dATP + Uridine <=> dADP + H+ + UMP in the cytosol. dATP:uridine 5'-phosphotransferase (EC 2.7.1.48), encoded by MDA3821784.1.
- H2O + UMP => Phosphate + Uridine in the cytosol. Uridine 5'-monophosphate phosphohydrolase (EC 3.1.3.5), encoded by MDA3823468.1 or MDA3823972.1.
- Uridine + TTP => H+ + UMP + dTDP in the cytosol. dTTP:uridine 5'-phosphotransferase (EC 2.7.1.48), encoded by MDA3821784.1.
- dGTP + Uridine <=> H+ + UMP + dGDP in the cytosol. dGTP:uridine 5'-phosphotransferase (EC 2.7.1.48), encoded by MDA3821784.1.
- ATP + H+ + UMP <=> ADP + UDP in the cytosol. ATP:UMP phosphotransferase (EC 2.7.4.14, 2.7.4.22, 2.7.4.4), encoded by MDA3822902.1.
- Uridine + dCTP <=> H+ + UMP + dCDP in the cytosol. dCTP:uridine 5'-phosphotransferase (EC 2.7.1.48), encoded by MDA3821784.1.
- Uridine + dUTP <=> H+ + UMP + dUDP in the cytosol. dUTP:uridine 5'-phosphotransferase (EC 2.7.1.48), encoded by MDA3821784.1.
- ITP + Uridine <=> IDP + H+ + UMP in the cytosol. ITP:uridine 5'-phosphotransferase (EC 2.7.1.48), encoded by MDA3821784.1.
- dUTP + Cytidine <=> dUDP + CMP + H+ in the cytosol. dUTP:cytidine 5'-phosphotransferase (EC 2.7.1.48), encoded by MDA3821784.1.
- dCMP + ATP + H+ <=> dCDP + ADP in the cytosol. ATP:dCMP phosphotransferase (EC 2.7.4.14, 2.7.4.25), encoded by MDA3823720.1.
- dCTP + Cytidine <=> CMP + H+ + dCDP in the cytosol. dCTP:cytidine 5'-phosphotransferase (EC 2.7.1.48), encoded by MDA3821784.1.
- dGTP + Cytidine <=> CMP + H+ + dGDP in the cytosol. dGTP:cytidine 5'-phosphotransferase (EC 2.7.1.48), encoded by MDA3821784.1.
- ATP + dTDP => ADP + TTP in the cytosol. ATP:dTDP phosphotransferase (EC 2.7.4.6), no gene assigned.
- TTP + Cytidine => CMP + H+ + dTDP in the cytosol. dTTP:cytidine 5'-phosphotransferase (EC 2.7.1.48), encoded by MDA3821784.1.
- UTP + Uridine => UDP + H+ + UMP in the cytosol. UTP:uridine 5'-phosphotransferase (EC 2.7.1.48), encoded by MDA3821784.1.
- GTP + Uridine => GDP + H+ + UMP in the cytosol. GTP:uridine 5'-phosphotransferase (EC 2.7.1.48), encoded by MDA3821784.1.
- ATP + Uridine => ADP + H+ + UMP in the cytosol. ATP:uridine 5'-phosphotransferase (EC 2.7.1.48), encoded by MDA3821784.1.
- dATP + Cytidine <=> CMP + H+ + dADP in the cytosol. dATP:cytidine 5'-phosphotransferase (EC 2.7.1.48), encoded by MDA3821784.1.
- H2O + ATP + L-Glutamine + UTP => ADP + Phosphate + L-Glutamate + CTP + 2 H+ in the cytosol. UTP:L-glutamine amido-ligase (ADP-forming) (EC 6.3.4.2), encoded by MDA3824074.1.
- H2O + CTP => PPi + CMP + 2 H+ in the cytosol. CTP diphosphohydrolase (diphosphate-forming) (EC 3.6.1.-, 3.6.1.65, 3.6.1.8), encoded by MDA3821588.1.
- ATP + NH3 + UTP => ADP + Phosphate + CTP + 2 H+ in the cytosol. UTP:ammonia ligase(ADP-forming) (EC 6.3.4.2), encoded by MDA3824074.1.
- UTP + Cytidine => UDP + CMP + H+ in the cytosol. UTP:cytidine 5'-phosphotransferase (EC 2.7.1.48), encoded by MDA3821784.1.
- Orotidylic acid + H+ => UMP + CO2 in the cytosol. orotidine-5'-phosphate carboxy-lyase (UMP-forming) (EC 4.1.1.23), encoded by MDA3823081.1.
- H2O + S-Dihydroorotate <=> N-Carbamoyl-L-aspartate + H+ in the cytosol. (S)-Dihydroorotate amidohydrolase (EC 3.5.2.3), encoded by MDA3823709.1.
- H2O + CMP => Phosphate + Cytidine in the cytosol. Cytidine-5'-monophosphate phosphohydrolase (EC 3.1.3.5, 3.1.3.91), encoded by MDA3823972.1 or MDA3823468.1.
- GTP + Cytidine => GDP + CMP + H+ in the cytosol. GTP:cytidine 5'-phosphotransferase (EC 2.7.1.-, 2.7.1.48), encoded by MDA3821784.1.
- ATP + Cytidine => ADP + CMP + H+ in the cytosol. ATP:cytidine 5'-phosphotransferase (EC 2.7.1.-, 2.7.1.213, 2.7.1.48), encoded by MDA3821784.1.
- H2O + 2 ATP + L-Glutamine + H2CO3 => 2 ADP + Phosphate + L-Glutamate + 2 H+ + Carbamoylphosphate in the cytosol. hydrogen-carbonate:L-glutamine amido-ligase (ADP-forming, carbamate-phosphorylating) (EC 6.3.5.5), encoded by (MDA3821499.1 or MDA3823708.1) and MDA3824177.1.
- L-Aspartate + Carbamoylphosphate => Phosphate + H+ + N-Carbamoyl-L-aspartate in the cytosol. Carbamoyl-phosphate:L-aspartate carbamoyltransferase (EC 2.1.3.2), encoded by MDA3821112.1.
- H2O + H+ + dCTP => NH3 + dUTP in the cytosol. dCTP aminohydrolase (EC 3.5.4.13), encoded by MDA3821865.1.
- H2O + dUTP => PPi + 2 H+ + dUMP in the cytosol. dUTP nucleotidohydrolase (EC 3.6.1.19, 3.6.1.23), encoded by MDA3822974.1.
- H2O + dUMP => Phosphate + Deoxyuridine in the cytosol. 2'-Deoxyuridine 5'-monophosphate phosphohydrolase (EC 3.1.3.5), encoded by MDA3823468.1 or MDA3823972.1 or MDA3823972.1.
- Phosphate + Deoxyuridine <=> Uracil + deoxyribose-1-phosphate in the cytosol. deoxyuridine:orthophosphate 2-deoxy-D-ribosyltransferase (EC 2.4.2.1, 2.4.2.23, 2.4.2.3), encoded by MDA3821671.1.
- Uracil + PRPP => PPi + H+ + UMP in the cytosol. UMP:diphosphate phospho-alpha-D-ribosyltransferase (EC 2.4.2.9), encoded by MDA3821113.1 and MDA3823809.1.
- NADPH + H+ + trdox <=> NADP + trdrd in the cytosol. NADPH:oxidized-thioredoxin oxidoreductase (EC 1.6.4.5, 1.8.1.9), encoded by MDA3821547.1.
- H2O + dCMP => Deoxycytidine + Phosphate in the cytosol. 2'-Deoxycytidine 5'-monophosphate phosphohydrolase (EC 3.1.3.-, 3.1.3.5), encoded by MDA3823972.1 or MDA3823468.1.
- ATP + Deoxycytidine => ADP + H+ + dCMP in the cytosol. ATP:deoxycitidine 5'-phosphotransferase (EC 2.7.1.145, 2.7.1.74), no gene assigned.
- H2O + H+ + dCMP => dUMP + NH3 in the cytosol. dCMP aminohydrolase (EC 3.5.4.12), encoded by MDA3821152.1.
- dTMP + H2O => Phosphate + Thymidine in the cytosol. Thymidylate 5'-phosphohydrolase (EC 3.1.3.35, 3.1.3.5), encoded by MDA3823972.1 or MDA3823468.1.
- ATP + Thymidine => ADP + H+ + dTMP in the cytosol. ATP:thymidine 5'-phosphotransferase (EC 2.7.1.21), no gene assigned.
- ATP + H+ + dTMP => ADP + dTDP in the cytosol. ATP:dTMP phosphotransferase (EC 2.7.4.12, 2.7.4.13, 2.7.4.9), no gene assigned.

Genes: MDA3823720.1, MDA3821784.1, MDA3823972.1, MDA3823468.1, MDA3823081.1, MDA3821152.1, MDA3823709.1, MDA3821588.1, MDA3821113.1, MDA3823809.1, MDA3824074.1, MDA3821112.1, MDA3821865.1, MDA3821499.1, MDA3823708.1, MDA3824177.1, MDA3822902.1, MDA3821671.1, MDA3822974.1, MDA3821547.1

Subsystem: Pyrimidine metabolism